Taurine and hypotaurine metabolism in Mycobacterium tuberculosis
Subsystem of Mycobacterium_tuberculosis_SEED_model (slillington/Mtb_inhibition), a genome-scale metabolic model of Mycobacterium tuberculosis. It holds 4 reactions and 8 genes.
The model file names no subsystems; reactions are grouped by the subsystem or pathway that their identifiers have in BiGG, VMH, KEGG or MetaCyc, so a group may be only a fragment of its pathway.

- ATP + Acetate <=> ADP + Acetylphosphate in the cytosol_0. ATP:acetate phosphotransferase (EC 2.7.2.1, 2.7.2.15), encoded by WP_003402097.1 or BKU49_RS02100.
- Phosphate + Acetyl-CoA <=> CoA + Acetylphosphate in the cytosol_0. acetyl CoA phosphate acetyltransferase (EC 2.3.1.8), encoded by WP_003898439.1 or BKU49_RS02095.
- Phosphate + Sulfoacetaldehyde <=> Sulfite + Acetylphosphate in the cytosol_0. acetyl phosphate sulfite S acetyltransferase acyl phosphate hydrolysing 2 oxoethyl forming (EC 2.3.3.15), encoded by WP_023637375.1 or BKU49_RS05970.
- L-Arginine + Taurine <=> Ornithine + Taurocyamine in the cytosol_0. L-arginine:taurine amidinotransferase (EC 2.1.4.1), encoded by BKU49_RS07645 or WP_003912809.1.